One subsystem of Escherichia_23 (cgj-tang/MAMBO_MCMC_run), a genome-scale metabolic model of Escherichia coli O26:H11 str. 11368: 11 reactions and 13 genes.
The model file names no subsystems; reactions are grouped by the subsystem or pathway that their identifiers have in BiGG, VMH, KEGG or MetaCyc, so a group may be only a fragment of its pathway.

1. (S)-malate:NAD+ oxidoreductase, EC 1.1.1.299, 1.1.1.37
   NAD + L-Malate <-> NADH + Oxaloacetate + H+  (cytosol_0)
   Genes: (fig|573235.3.peg.4439) or (fig|573235.3.peg.4439)

2. acetyl CoA oxaloacetate C acetyltransferase thioester hydrolysing, EC 2.3.3.1, 2.3.3.16, 2.3.3.3
   H2O + Acetyl-CoA + Oxaloacetate -> CoA + H+ + Citrate  (cytosol_0)
   Genes: (fig|573235.3.peg.795) or (fig|573235.3.peg.78)

3. citrate hydro lyase cis aconitate forming, EC 4.2.1.3, 4.2.1.4
   Citrate <-> H2O + cis-Aconitate  (cytosol_0)
   Genes: (fig|573235.3.peg.122) or (((fig|573235.3.peg.122) or (fig|573235.3.peg.1870)) and (fig|573235.3.peg.1870))

4. isocitrate hydro lyase cis aconitate forming, EC 4.2.1.3
   Isocitrate <-> H2O + cis-Aconitate  (cytosol_0)
   Genes: (fig|573235.3.peg.122) or (((fig|573235.3.peg.122) or (fig|573235.3.peg.1870)) and (fig|573235.3.peg.1870))

5. Succinate:CoA ligase (ADP-forming), EC 6.2.1.5
   ATP + CoA + Succinate <-> ADP + Phosphate + Succinyl-CoA  (cytosol_0)
   Genes: (fig|573235.3.peg.804) and (fig|573235.3.peg.803)

6. succinyl-CoA:enzyme N6-(dihydrolipoyl)lysine S-succinyltransferase, EC 2.3.1.61
   Succinyl-CoA + Dihydrolipoamide <-> CoA + S-Succinyldihydrolipoamide  (cytosol_0)
   Genes: fig|573235.3.peg.802

7. 3-Carboxy-1-hydroxypropyl-ThPP:lipoamde, EC 1.2.4.2
   Lipoamide + 3-Carboxy-1-hydroxypropyl-ThPP <-> TPP + S-Succinyldihydrolipoamide  (cytosol_0)
   Genes: fig|573235.3.peg.801

8. 2-Oxoglutarate:Thiamin diphosphate 2-oxidoreductase(decarboxylating, EC 1.2.4.2
   2-Oxoglutarate + TPP + H+ -> CO2 + 3-Carboxy-1-hydroxypropyl-ThPP  (cytosol_0)
   Genes: fig|573235.3.peg.801

9. S malate hydro lyase fumarate forming, EC 4.2.1.2
   L-Malate <-> H2O + Fumarate  (cytosol_0)
   Genes: (fig|573235.3.peg.2376) or (fig|573235.3.peg.5404) or (fig|573235.3.peg.2375)

10. Isocitrate:NADP+ oxidoreductase (decarboxylating), EC 1.1.1.42
   NADP + Isocitrate <-> NADPH + H+ + Oxalosuccinate  (cytosol_0)
   Genes: fig|573235.3.peg.1694

11. oxalosuccinate carboxy lyase 2 oxoglutarate forming, EC 1.1.1.42, 4.1.1.-
   H+ + Oxalosuccinate -> CO2 + 2-Oxoglutarate  (cytosol_0)
   Genes: fig|573235.3.peg.1694

Subsystem: Citrate cycle (TCA cycle)